SRR9222356.asm1 (Gibbons-Lab/2021_microbiome_course_data): Glyoxylate and dicarboxylate metabolism
Organism: an organism or community that the file does not name
5 reactions and 6 genes.
The model file names no subsystems; reactions are grouped by the subsystem or pathway that their identifiers have in BiGG, VMH, KEGG or MetaCyc, so a group may be only a fragment of its pathway.

1. 2-dehydro-3-deoxy-phosphogluconate aldolase (DDPGA), EC 4.1.3.16, 4.1.3.42
   4 Hydroxy 2 oxoglutarate <=> Glyoxylate + Pyruvate  (cytosol)
   Genes: k79_23_14

2. Glyoxylate oxidase (GLXO1)
   Glyoxylate + H2O + NAD+ => 2 H+ + NADH + Oxalate  (cytosol)
   Genes: k79_32_63 or k79_55_33

3. Serine-glyoxilate aminotransferase (SPT_syn), EC 2.6.1.45
   Glyoxylate + L-Serine <=> Glycine + Hydroxypyruvate  (cytosol)
   Genes: k79_58_74

4. Glycine oxidase (GLYO1), EC 1.4.3.19, 1.4.3.3
   Glycine + H2O + O2 => Glyoxylate + Hydrogen peroxide + Ammonium  (cytosol)
   Genes: k79_97_15

5. Tartronate semialdehyde reductase (NADP) (TRSARyr)
   2-Hydroxy-3-oxopropanoate + H+ + NADPH => (R)-Glycerate + NADP+  (cytosol)
   Genes: k79_75_69